One subsystem of Leptolyngbya_sp.O-77 (paromita98/RECONSTRUCTION-OF-GENOME-SCALE-METABOLIC-MODEL), a genome-scale metabolic model of an organism or community that the file does not name: 3 reactions and 1 gene.

reaction | equation | compartment | EC | gene rule | PMID
L-tyrosine carboxy-lyase (tyramine-forming) | H+ + L-Tyrosine -> CO2 + Tyramine | cytosol | 4.1.1.28, 4.1.1.25 | - | -
Feruloyl-CoA:tyramine N-(hydroxycinnamoyl)transferase | Tyramine + Feruloyl-CoA -> H+ + CoA + N-Feruloyltyramine | cytosol | 2.3.1.110 | NZ_AP017367_1_2535388_2535843 | -
3,4-Dihydroxy-L-phenylalanine carboxy-lyase | H+ + L-Dopa -> CO2 + Dopamine | cytosol | 4.1.1.28, 4.1.1.25 | - | -

Subsystem: hydroxycinnamic acid tyramine amides biosynthesis